KBase model GCF_001305595.1: Carotenoid biosynthesis
Organism: Azospirillum thiophilum
3 reactions and 3 genes.
The model file names no subsystems; reactions are grouped by the subsystem or pathway that their identifiers have in BiGG, VMH, KEGG or MetaCyc, so a group may be only a fragment of its pathway.

1. Geranylgeranyl-diphosphate:geranylgeranyl-diphosphate geranylgeranyltransferase, EC 2.5.1.32, 2.5.1.99
   2 Geranylgeranyl diphosphate → PPi + H+ + Prephytoene diphosphate  (cytosol)
   Genes: AL072_RS11985 and AL072_RS11980 and AL072_RS11975

2. prephytoene diphosphate:geranylgeranyl-diphosphate geranylgeranyltransferase, EC 2.5.1.32
   Prephytoene diphosphate → PPi + H+ + 15-cis-Phytoene  (cytosol)
   Genes: AL072_RS11985 and AL072_RS11975 and AL072_RS11980

3. prephytoene diphosphate:geranylgeranyl-diphosphate geranylgeranyltransferase, EC 2.5.1.32
   Prephytoene diphosphate → PPi + H+ + Phytoene  (cytosol)
   Genes: AL072_RS11985 and AL072_RS11975 and AL072_RS11980

Genes: AL072_RS11985, AL072_RS11975, AL072_RS11980